One subsystem of Gut microbiome atlas model msp_0774, a genome-scale metabolic model of Prevotella sp. CAG:1058 (metagenomic species pangenome msp_0774): 15 reactions.
The model file names no subsystems; reactions are grouped by the subsystem or pathway that their identifiers have in BiGG, VMH, KEGG or MetaCyc, so a group may be only a fragment of its pathway.

1. L-2-Aminoadipate:2-oxoglutarate aminotransferase, EC 2.6.1.39
   2-Oxoglutarate + L-2-Aminoadipate <-> L-Glutamate + 2-Oxoadipate  (cytosol)

2. Acetyl-L,L-diaminopimelate aminotransferase, EC 2.6.1.-
   2-Oxoglutarate + N-acetyl-LL-2,6-diaminopimelate <-> L-Glutamate + L-2-Acetamido-6-oxopimelate  (cytosol)

3. N-Succinyl-L-2,6-diaminoheptanedioate:2-ocoglytarate, EC 2.6.1.17
   2-Oxoglutarate + N-Succinyl-L-2,6-diaminopimelate <-> L-Glutamate + N-Succinyl-L-2-amino-6-oxopimelate  (cytosol)

4. Acetyl-CoA:L-2,3,4,5-tetrahydrodipicolinate N2-acetyltransferase, EC 2.3.1.89
   H2O + Acetyl-CoA + tetrahydrodipicolinate <-> CoA + L-2-Acetamido-6-oxopimelate  (cytosol)

5. N6-Acetyl-LL-2,6-diaminoheptanedioate amidohydrolase, EC 3.5.1.47
   H2O + N-acetyl-LL-2,6-diaminopimelate -> Acetate + LL-2,6-Diaminopimelate  (cytosol)

6. N-Succinyl-LL-2,6-diaminoheptanedioate amidohydrolase, EC 3.5.1.18
   H2O + N-Succinyl-L-2,6-diaminopimelate <-> Succinate + LL-2,6-Diaminopimelate  (cytosol)

7. LL-2,6-Diaminoheptanedioate 2-epimerase, EC 5.1.1.7
   LL-2,6-Diaminopimelate <-> meso-2,6-Diaminopimelate  (cytosol)

8. meso-2,6-Diaminoheptanedioate carboxy-lyase, EC 4.1.1.20
   H+ + meso-2,6-Diaminopimelate -> CO2 + L-Lysine  (cytosol)

9. N6-(L-1,3-Dicarboxypropyl)-L-lysine:NAD+ oxidoreductase, EC 1.5.1.7
   NADH + 2-Oxoglutarate + L-Lysine + H+ -> H2O + NAD + Saccharopine  (cytosol)

10. meso-2,6-diaminoheptanedioate:NADP+ oxidoreductase (deaminating), EC 1.4.1.16
   H2O + NADP + meso-2,6-Diaminopimelate <-> NADPH + NH3 + H+ + L-2-Amino-6-oxopimelate  (cytosol)

11. UDP-N-acetylmuramoyl-L-alanyl-D-glutamate:meso-2,6-, EC 6.3.2.13
   ATP + meso-2,6-Diaminopimelate + UDP-N-acetylmuramoyl-L-alanyl-D-glutamate -> ADP + Phosphate + H+ + UDP-N-acetylmuramoyl-L-alanyl-D-gamma-glutamyl-meso-2-6-diaminopimelate  (cytosol)

12. UDP-N-acetylmuramoyl-L-alanyl-D-glutamyl-meso-2,6-, EC 6.3.2.10, 6.3.2.15
   ATP + Ala-Ala + UDP-N-acetylmuramoyl-L-alanyl-D-gamma-glutamyl-meso-2-6-diaminopimelate -> ADP + Phosphate + H+ + UDP-N-acetylmuramoyl-L-alanyl-D-glutamyl-6-carboxy-L-lysyl-D-alanyl- D-alanine  (cytosol)

13. LL-2,6-diaminoheptanedioate:2-oxoglutarate aminotransferase, EC 2.6.1.83
   2-Oxoglutarate + LL-2,6-Diaminopimelate -> H2O + L-Glutamate + H+ + tetrahydrodipicolinate  (cytosol)

14. 2,3,4,5-Tetrahydrodipicolinate:NAD+ oxidoreductase, EC 1.3.1.26
   NAD + tetrahydrodipicolinate <-> NADH + H+ + Dihydrodipicolinate  (cytosol)

15. 2,3,4,5-Tetrahydrodipicolinate:NADP+ oxidoreductase, EC 1.3.1.26
   NADP + tetrahydrodipicolinate <-> NADPH + H+ + Dihydrodipicolinate  (cytosol)

Subsystem: Lysine biosynthesis